AGORA2 Bacteroides uniformis dnLKV2: Bile acid metabolism
Organism: Bacteroides uniformis dnLKV2
6 reactions and 2 genes.

- 7alpha,12alpha-Dihydroxy-3-oxochol-4-enoate <=> H2O + 12alpha-Hydroxy-3-oxochola-4,6-dienoate in the cytosol. 7alpha,12alpha-dihydroxy-3-oxochol-4-enoate hydro-lyase, encoded by WP_016274295.1 or WP_016273352.1.
- glycochenodeoxycholate + H2O => chenodeoxycholate + Glycine + H+ in the periplasm. Glycochenodeoxycholate hydrolysis by bile salt hydrolase (EC 3.5.1.24), periplasmatic, no gene assigned.
- Glycodeoxycholic Acid + H2O => deoxycholic acid + Glycine + H+ in the periplasm. Glycodeoxycholate hydrolysis by bile salt hydrolase (EC 3.5.1.24), periplasmatic, no gene assigned.
- H2O + taurochenodeoxycholate => chenodeoxycholate + H+ + Taurine in the periplasm. Taurochenodeoxycholate hydrolysis by bile salt hydrolase (EC 3.5.1.24, EC 3.5.1.74), periplasmatic, no gene assigned.
- H2O + taurocholate => Cholate + H+ + Taurine in the periplasm. Taurocholate hydrolysis by bile salt hydrolase (EC 3.5.1.24), periplasmatic, no gene assigned.
- H2O + Taurodeoxycholic acid => deoxycholic acid + Taurine in the periplasm. Taurodeoxycholate hydrolysis by bile salt hydrolase (EC 3.5.1.24), periplasmatic, no gene assigned.